AGORA2 Escherichia coli KTE124: Citric acid cycle
Organism: Escherichia coli KTE124
26 reactions and 47 genes.

reaction | equation | compartment | EC | gene rule | PMID
ACONTa: aconitase (half-reaction A, Citrate hydro-lyase) | Citrate ⇌ cis-Aconitate + H2O | cytosol | 4.2.1.3 | WIM_RS22505 or ((WP_001537698.1 or WIM_RS16870) and WIM_RS16870) | -
ACONTb: aconitase (half-reaction B, Isocitrate hydro-lyase) | cis-Aconitate + H2O ⇌ Isocitrate | cytosol | 4.2.1.3 | WIM_RS22505 or ((WIM_RS16870 or WP_001537698.1) and WIM_RS16870) | -
ICDHxi: isocitrate dehydrogenase NAD irreversible | Isocitrate + NAD+ → 2-Oxoglutarate + CO2 + NADH | cytosol | - | - | -
r0163c: 2-oxoglutarate dehydrogenase | 2-Oxoglutarate + H+ + Thiamine diphosphate → 3-Carboxy-1-hydroxypropyl-ThPP + CO2 | cytosol | 1.2.4.2 | 1169381.3.235_13.peg or 1169381.3.4522_11.peg or 1169381.3.4523_12.peg or 1169381.3.4524_13.peg or 1169381.3.830_11.peg or 1169381.3.831_12.peg | -
3CARLPDH: 3-Carboxy-1-hydroxypropyl-ThPP:lipoamide | 3-Carboxy-1-hydroxypropyl-ThPP + lipoamide ⇌ S-Succinyldihydrolipoamide + Thiamine diphosphate | cytosol | 1.2.4.2 | 1169381.3.235_13.peg or 1169381.3.4522_11.peg or 1169381.3.4523_12.peg or 1169381.3.4524_13.peg or 1169381.3.830_11.peg or 1169381.3.831_12.peg | -
ICDHy: Isocitrate Dehydrogenase (NADP) | Isocitrate + NADP+ → 2-Oxoglutarate + CO2 + NADPH | cytosol | 1.1.1.42 | 1169381.3.1240_7.peg or 1169381.3.1305_7.peg | -
ICL: Isocitrate lyase | Isocitrate → glyoxylate + Succinate | cytosol | 4.1.3.1 | 1169381.3.4466_41.peg | -
SUCD1i: succinate dehydrogenase | FAD + Succinate → FADH2 + Fumarate | cytosol | - | - | -
FRD2: fumarate reductase | Fumarate + Menaquinol 8 → Menaquinone 8 + Succinate | cytosol | 1.3.99.1 | 1169381.3.4654_26.peg or 1169381.3.4655_24.peg | -
MDH3: Malate dehydrogenase (menaquinone 8 as acceptor) | L-malate + Menaquinone 8 → Menaquinol 8 + Oxaloacetate | cytosol | 1.1.5.4 | 1169381.3.2558_40.peg | -
MDH: Malate Dehydrogenase | L-malate + NAD+ ⇌ H+ + NADH + Oxaloacetate | cytosol | 1.1.1.299, 1.1.1.37 | 1169381.3.3347_38.peg or 1169381.3.3590_38.peg or 1169381.3.4528_38.peg or 1169381.3.902_38.peg | -
OAACLi: ITP oxaloacetate carboxy lyase adding ITP phosphoenolpyruvate forming, irreversible | ITP(3-) + Oxaloacetate → CO2 + IDP(3-) + Phosphoenolpyruvate | cytosol | - | WIM_RS04645 | -
OAASr: Oxaloacetate synthase, reversible | Citrate + CoA + H+ ⇌ Acetyl-CoA + H2O + Oxaloacetate | cytosol | 2.3.3.1, 2.3.3.3, 4.1.3.7 | 1169381.3.823.peg | -
PPCK: phosphoenolpyruvate carboxykinase | ATP + Oxaloacetate → ADP + CO2 + Phosphoenolpyruvate | cytosol | 4.1.1.49 | WIM_RS05940 | -
SUCDimq: succinate dehydrogenase (irreversible) (menaquinone8) | Menaquinone 8 + Succinate → Fumarate + Menaquinol 8 | cytosol | - | 1169381.3.825_29.peg or 1169381.3.826_33.peg | -
FRD3: fumarate reductase | 2-Demethylmenaquinol 8 + Fumarate → 2-Demethylmenaquinone 8 + Succinate | cytosol | 1.3.99.1 | 1169381.3.4654_26.peg or 1169381.3.4655_24.peg | -
SUCDi: succinate dehydrogenase (irreversible) | Ubiquinone-8 + Succinate → Fumarate + Ubiquinol-8 | cytosol | 1.3.5.2 | 1169381.3.825_29.peg or 1169381.3.826_33.peg | -
FRD7: fumarate reductase | Fumarate + Ubiquinol-8 → Ubiquinone-8 + Succinate | cytosol | 1.3.99.1 | - | -
SUCOAS: succinyl-CoA synthetase (ADP-forming) | ATP + CoA + Succinate ⇌ ADP + phosphate + Succinyl-CoA | cytosol | 6.2.1.5 | 1169381.3.4525_21.peg or 1169381.3.4526_20.peg or 1169381.3.832_21.peg or 1169381.3.833_20.peg | -
r0556ci: succinyl-CoA:enzyme N6-(dihydrolipoyl)lysine S-succinyltransferase, irreversible | dihydrolipoamide + Succinyl-CoA → S-Succinyldihydrolipoamide + CoA | cytosol | - | 1169381.3.235_13.peg or 1169381.3.4522_11.peg or 1169381.3.4523_12.peg or 1169381.3.4524_13.peg or 1169381.3.830_11.peg or 1169381.3.831_12.peg | -
FUM: Fumarase | Fumarate + H2O ⇌ L-malate | cytosol | 4.2.1.2 | 1169381.3.1817_36.peg or 1169381.3.1818_34.peg or 1169381.3.4617_34.peg or 1169381.3.4640_36.peg | -
MALFADOi: (S)-Malate:FAD oxidoreductase, irreversible | FAD + L-malate → FADH2 + Oxaloacetate | cytosol | - | WIM_RS11670 or WP_001537807.1 | -
MDH2: Malate dehydrogenase (ubiquinone 8 as acceptor) | L-malate + Ubiquinone-8 → Oxaloacetate + Ubiquinol-8 | cytosol | 1.1.5.4 | 1169381.3.2558_40.peg | -
ME1: malic enzyme (NAD) | L-malate + NAD+ → CO2 + NADH + Pyruvate | cytosol | 1.1.1.38 | WP_000433460.1 or WIM_RS15985 | -
CITL: Citrate Lyase | Citrate → Acetate + Oxaloacetate | cytosol | 4.1.3.6 | WIM_RS20250 or WIM_RS20255 or WIM_RS20245 | -
SUCD4: succinate dehyrdogenase | FADH2 + Ubiquinone-8 ⇌ FAD + Ubiquinol-8 | cytosol | 1.3.99.1 | ((WIM_RS01770 or WIM_RS19795) and (WP_000775540.1 or WIM_RS01765 or WIM_RS01525 or WIM_RS19800)) or WIM_RS19810 or WIM_RS19805 | -

Genes: 1169381.3.235_13.peg, 1169381.3.4522_11.peg, 1169381.3.4523_12.peg, 1169381.3.4524_13.peg, 1169381.3.830_11.peg, 1169381.3.831_12.peg, WIM_RS22505, WP_001537698.1, WIM_RS16870, WIM_RS20250, WIM_RS20255, WIM_RS20245, 1169381.3.4654_26.peg, 1169381.3.4655_24.peg, 1169381.3.1817_36.peg, 1169381.3.1818_34.peg, 1169381.3.4617_34.peg, 1169381.3.4640_36.peg, 1169381.3.1240_7.peg, 1169381.3.1305_7.peg, 1169381.3.4466_41.peg, WIM_RS11670, WP_001537807.1, 1169381.3.3347_38.peg, 1169381.3.3590_38.peg, 1169381.3.4528_38.peg, 1169381.3.902_38.peg, 1169381.3.2558_40.peg, WP_000433460.1, WIM_RS15985, WIM_RS04645, 1169381.3.823.peg, WIM_RS05940, WIM_RS01770, WIM_RS19795, WP_000775540.1, WIM_RS01765, WIM_RS01525, WIM_RS19800, WIM_RS19810, WIM_RS19805, 1169381.3.825_29.peg, 1169381.3.826_33.peg, 1169381.3.4525_21.peg, 1169381.3.4526_20.peg, 1169381.3.832_21.peg, 1169381.3.833_20.peg